mbry_add_from_modelseed_4 (xinlia/BuildGEM): Terpenoid backbone biosynthesis
Organism: Methylocystis bryophila
12 reactions.
The model file names no subsystems; reactions are grouped by the subsystem or pathway that their identifiers have in BiGG, VMH, KEGG or MetaCyc, so a group may be only a fragment of its pathway.

reaction | equation | compartment | EC | gene rule | PMID
rxn03958_c0: 1-Deoxy-D-xylulose-5-phosphate isomeroreductase | 2-C-methyl-D-erythritol4-phosphate + NADP -> NADPH + H+ + 1-deoxy-D-xylulose5-phosphate | cytosol | 1.1.1.267 | - | -
rxn03907_c0: CTP: 2-C-Methyl-D-erythritol 4-phosphate cytidylyltransferase | CTP + 2-C-methyl-D-erythritol4-phosphate -> 4--cytidine5-diphospho-2-C-methyl-D-erythritol + PPi | cytosol | 2.7.7.60 | - | -
rxn03908_c0: ATP:4-(Cytidine 5'-diphospho)-2-C-methyl-D-erythritol 2-phosphotransferase | ATP + 4--cytidine5-diphospho-2-C-methyl-D-erythritol -> 2-phospho-4--cytidine5-diphospho-2-C-methyl-D-erythritol + ADP + H+ | cytosol | 2.7.1.148 | - | -
rxn03910_c0: 2-Phospho-4-(cytidine 5'-diphospho)-2-C-methyl-D-erythritol CMP-lyase (cyclizing) | 2-phospho-4--cytidine5-diphospho-2-C-methyl-D-erythritol -> 2-C-methyl-D-erythritol2-4-cyclodiphosphate + CMP | cytosol | 4.6.1.12 | - | -
rxn14070_c0: (E)-4-hydroxy-3-methylbut-2-en-1-yl-diphosphate:oxidized ferredoxinoxidoreductase (hydrating) | 2 H+ + 2-C-methyl-D-erythritol2-4-cyclodiphosphate + 2 Reducedferredoxin -> 1-Hydroxy-2-methyl-2-butenyl 4-diphosphate + H2O + 2 Oxidizedferredoxin | cytosol | 1.17.7.1 | - | -
rxn08352_c0: 1-hydroxy-2-methyl-2-(E)-butenyl 4-diphosphate reductase (dmpp) | NADH + H+ + 1-Hydroxy-2-methyl-2-butenyl 4-diphosphate -> DMAPP + H2O + NAD | cytosol | 1.17.1.2 | - | -
rxn01213_c0: Dimethylallyl-diphosphate:isopentenyl-diphosphate | Isopentenyldiphosphate + DMAPP -> Geranyldiphosphate + PPi + H+ | cytosol | 2.5.1.1 | - | -
rxn01466_c0: Geranyl-diphosphate:isopentenyl-diphosphate geranyltrans-transferase | Isopentenyldiphosphate + Geranyldiphosphate -> PPi + H+ + Farnesyldiphosphate | cytosol | 2.5.1.10 | - | -
rxn09037_c0: (2E,6E)-farnesyl-diphosphate:isopentenyl-diphosphate farnesyltranstransferase (adding 5 isopentenyl units) | 5 Isopentenyldiphosphate + Farnesyldiphosphate -> Farnesylfarnesylgeraniol + 5 PPi + 5 H+ | cytosol | 2.5.1.90 | - | -
rxn04113_c0: isopentenyl-diphosphate:NAD(P)+ oxidoreductase | NADPH + H+ + 1-Hydroxy-2-methyl-2-butenyl 4-diphosphate -> H2O + NADP + Isopentenyldiphosphate | cytosol | 1.17.1.2 | - | -
rxn04308_c0: (2E,6E)-farnesyl-diphosphate:isopentenyl-diphosphate cistransferase (adding 8 isopentenyl units) | 7 Isopentenyldiphosphate + trans,trans,cis-Geranylgeranyl diphosphate -> 7 PPi + 7 H+ + Bactoprenyl diphosphate | cytosol | 2.5.1.31 | - | -
rxn16686_c0: CAAX protease | S-Farnesyl protein + H2O -> Peptide + Protein C-terminal S-farnesyl-L-cysteine | cytosol | 3.4.22.-, 3.4.24.84 | - | -